Vitamin B2 metabolism in Escherichia coli DEC13A
Subsystem of AGORA2 Escherichia coli DEC13A, a genome-scale metabolic model of Escherichia coli DEC13A, version 2.01. It holds 14 reactions and 16 genes.

1. 3,4-Dihydroxy-2-butanone-4-phosphate synthase, EC 4.1.99.12
   D-ribulose 5-phosphate(2-) -> 3,4-dihydroxy-2-butanone 4-phosphate + Formate + H+  (cytosol)
   Genes: 868196.3.3309_6.peg

2. riboflavin synthase, EC 2.5.1.9
   4-(1-D-Ribitylamino)-5-aminouracil + 3,4-dihydroxy-2-butanone 4-phosphate -> 6,7-Dimethyl-8-(1-D-ribityl)lumazine + 2 H2O + phosphate  (cytosol)
   Genes: 868196.3.624_8.peg

3. riboflavin synthase, EC 2.5.1.9
   2 6,7-Dimethyl-8-(1-D-ribityl)lumazine -> 4-(1-D-Ribitylamino)-5-aminouracil + Riboflavin  (cytosol)
   Genes: 868196.3.1772_10.peg

4. Riboflavin Kinase, EC 2.7.1.26
   ATP + Riboflavin -> ADP + FMN + H+  (cytosol)
   Genes: 868196.3.249_19_17.peg

5. FMN Adenylyltransferase, EC 2.7.7.2
   ATP + FMN + H+ -> FAD + Diphosphate  (cytosol)
   Genes: 868196.3.249_19_17.peg

6. FMN reductase, EC 1.5.1.29
   FMN + H+ + NADH -> Reduced FMN + NAD+  (cytosol)
   Genes: BE02_RS16245

7. diaminohydroxyphosphoribosylaminopryrimidine deaminase (25drapp), EC 3.5.4.26
   2,5-Diamino-6-(ribosylamino)-4-(3H)-pyrimidinone 5-phosphate + H2O + H+ -> 5-Amino-6-(5-phosphoribosylamino)uracil + Ammonium  (cytosol)
   Genes: 868196.3.623_2_5.peg

8. 5-amino-6-(5-phosphoribosylamino)uracil reductase, EC 1.1.1.193
   5-Amino-6-(5-phosphoribosylamino)uracil + H+ + NADPH -> 5-Amino-6-(5-phosphoribitylamino)uracil + NADP+  (cytosol)
   Genes: 868196.3.623_2_5.peg

9. pyrimidine phosphatase, EC 3.1.3.-
   5-Amino-6-(5-phosphoribitylamino)uracil + H2O -> 4-(1-D-Ribitylamino)-5-aminouracil + phosphate  (cytosol)

10. Ferroxidase, EC 1.16.3.1
   4 Fe2+ + 4 H+ + O2 -> 4 Fe3+ + 2 H2O  (cytosol)
   Genes: BE02_RS16870

11. GTP cyclohydrolase II, EC 3.5.4.25
   GTP + 3 H2O -> 2,5-Diamino-6-hydroxy-4-(5-phosphoribosylamino)-pyrimidine + Formate + 2 H+ + Diphosphate  (cytosol)
   Genes: 868196.3.1531.peg

12. diaminohydroxyphosphoribosylaminopyrimidine deaminase, EC 3.5.4.26
   2,5-Diamino-6-hydroxy-4-(5-phosphoribosylamino)-pyrimidine + H2O + H+ -> 5-Amino-6-(5-phosphoribosylamino)uracil + Ammonium  (cytosol)
   Genes: (BE02_RS18690 and BE02_RS18690) or (BE02_RS07115 or WP_001295158.1)

13. GTP diphosphokinase, EC 2.7.6.5
   ATP + GTP -> AMP + Guanosine 3-diphosphate 5-triphosphate + H+  (cytosol)
   Genes: BE02_RS07605 or BE02_RS03140 or WP_000226815.1

14. 5-Nucleotidase (dTMP), EC 3.1.3.35, 3.1.3.5, 3.1.3.89
   H2O + NMN -> phosphate + N-Ribosylnicotinamide  (cytosol)
   Genes: BE02_RS18345 or BE02_RS00825

Genes: 868196.3.623_2_5.peg, 868196.3.3309_6.peg, BE02_RS18690, BE02_RS07115, WP_001295158.1, BE02_RS16870, 868196.3.249_19_17.peg, BE02_RS16245, 868196.3.1531.peg, BE02_RS07605, BE02_RS03140, WP_000226815.1, BE02_RS18345, BE02_RS00825, 868196.3.624_8.peg, 868196.3.1772_10.peg